output (mishakula-group/BioEMMA_article): autoinducer AI-2 biosynthesis I
Organism: an organism or community that the file does not name
6 reactions and 2 genes.

1. S-Adenosyl-L-homocysteine homocysteinylribohydrolase, EC 3.2.2.9
   H2O + S-Adenosyl-homocysteine <=> Adenine + S-Ribosylhomocysteine  (cytosol)
   Genes: BJKHBEAE_01650
   KEGG R00194; MetaNetX MNXR95625

2. Methylthioadenosine methylthioribohydrolase, EC 3.2.2.9
   H2O + 5-Methylthioadenosine <=> Adenine + 5-Methylthio-D-ribose  (cytosol)
   Genes: BJKHBEAE_01650
   KEGG R01401; MetaNetX MNXR101744

3. 5'-deoxyadenosine nuclosidase, EC 3.2.2.9
   H2O + 5'-Deoxyadenosine <=> Adenine + 5'-deoxyribose  (cytosol)
   Genes: BJKHBEAE_01650
   MetaNetX MNXR95069

4. 5'-deoxyadenosine nuclosidase, EC 3.2.2.9
   H2O + 5'-Deoxyadenosine <=> Adenine + 5-Deoxy-D-ribose  (cytosol)
   Genes: BJKHBEAE_01650
   MetaNetX MNXR95069

5. S-(5-deoxy-D-ribos-5-yl)-L-homocysteine homocysteine-lyase, EC 4.4.1.21
   H2O + S-Ribosylhomocysteine <=> Homocysteine + D-Ribose  (cytosol)
   Genes: BJKHBEAE_00741

6. S-ribosylhomocysteine lyase, EC 4.4.1.21
   S-Ribosylhomocysteine <=> Homocysteine + 4-5-dihydroxy-2-3-pentanedione  (cytosol)
   Genes: BJKHBEAE_00741
   KEGG R01291; MetaNetX MNXR104026